Glycerolipid metabolism - Bacillus velezensis UCMB5113
KEGG pathway bamn00561
Organism: Bacillus velezensis UCMB5113 (Prokaryotes > Bacteria > Bacilli > Bacillus)
Genes are placed on KEGG's reference pathway by orthology. The organism may not use every step.
Class: Metabolism > Lipid metabolism

Acylglycerol degradation (module M00098, partly present)
1. Triacylglycerol => 1,2-Diacyl-sn-glycerol. Triacylglycerol + H2O <=> 1,2-Diacyl-sn-glycerol + Fatty acid (R02250, EC 3.1.1.3). Catalysed by triacylglycerol lipase: estA (BASU_0258).
2. 1,2-Diacyl-sn-glycerol => 1-Acylglycerol. 1,2-Diacyl-sn-glycerol + H2O <=> 1-Acylglycerol + Fatty acid (R02687, EC 3.1.1.3). Catalysed by triacylglycerol lipase: estA.
3. 1-Acylglycerol => Glycerol. Reaction R01351. No gene is listed for this step.

Further reactions
* 1-Acyl-sn-glycerol 3-phosphate => Phosphatidate. Phosphatidate + CoA <=> 1-Acyl-sn-glycerol 3-phosphate + Acyl-CoA (R02241, EC 2.3.1.51). Catalysed by 1-acyl-sn-glycerol-3-phosphate acyltransferase: plsC (BASU_0916), YpkP (BASU_1926).
* Glycerol => sn-Glycerol 3-phosphate. ATP + Glycerol <=> ADP + sn-Glycerol 3-phosphate (R00847, EC 2.7.1.30). Catalysed by glycerol kinase: glpK (BASU_0894).
* Acyl phosphate + sn-Glycerol 3-phosphate => 1-Acyl-sn-glycerol 3-phosphate. Acyl phosphate + sn-Glycerol 3-phosphate <=> 1-Acyl-sn-glycerol 3-phosphate + Orthophosphate (R12241, EC 2.3.1.275). Catalysed by acyl phosphate:glycerol-3-phosphate acyltransferase: plsY (BASU_1744).
* 1,2-Diacyl-sn-glycerol => Phosphatidate. ATP + 1,2-Diacyl-sn-glycerol <=> ADP + Phosphatidate (R02240, EC 2.7.1.107). Catalysed by diacylglycerol kinase (ATP): dagK (BASU_0664).
* 1,2-Diacyl-sn-glycerol => 3-D-Glucosyl-1,2-diacylglycerol. UDP-glucose + 1,2-Diacyl-sn-glycerol <=> UDP + 3-D-Glucosyl-1,2-diacylglycerol (R02689, EC 2.4.1.315). Catalysed by processive 1,2-diacylglycerol beta-glucosyltransferase: ugtP (BASU_1937).
* 3-D-Glucosyl-1,2-diacylglycerol => Diglucosyldiacylglycerol. 3-D-Glucosyl-1,2-diacylglycerol + UDP-glucose <=> Diglucosyldiacylglycerol + UDP (R04377, EC 2.4.1.315). Catalysed by processive 1,2-diacylglycerol beta-glucosyltransferase: ugtP.
* Diglucosyldiacylglycerol => Glycerophosphoglycoglycerolipid. Phosphatidylglycerol + Diglucosyldiacylglycerol <=> 1,2-Diacyl-sn-glycerol + Glycerophosphoglycoglycerolipid (R05081, EC 2.7.8.20). Catalysed by lipoteichoic acid synthase: yfnI (BASU_0700), ltaS2 (BASU_0743), ltaSP (BASU_2966).
* Digalactosyl-diacylglycerol => 1,2-Diacyl-3-beta-D-galactosyl-sn-glycerol. Digalactosyl-diacylglycerol + H2O <=> 1,2-Diacyl-3-beta-D-galactosyl-sn-glycerol + D-Galactose (R04470, EC 3.2.1.22). Catalysed by alpha-galactosidase: melA (BASU_2668).
* alpha-Kojibiosyldiacylglycerol => Glycerophosphoglycoglycerolipid. Phosphatidylglycerol + alpha-Kojibiosyldiacylglycerol <=> 1,2-Diacyl-sn-glycerol + Glycerophosphoglycoglycerolipid (R10849, EC 2.7.8.20). Catalysed by lipoteichoic acid synthase: yfnI, ltaS2, ltaSP.
* Glycerol <=> Glycerone. Glycerol + NAD+ <=> Glycerone + NADH + H+ (R01034, EC 1.1.1.6). Catalysed by glycerol dehydrogenase: gldA (BASU_0547).
* D-Glyceraldehyde <=> D-Glycerate. D-Glyceraldehyde + NAD+ + H2O <=> D-Glycerate + NADH + H+ (R01752, EC 1.2.1.3). Catalysed by aldehyde dehydrogenase (NAD+): dhaS (BASU_1856), ywdH (BASU_2608), aldX (BASU_3599).
* D-Glycerate => 2-Phospho-D-glycerate. D-Glycerate + ATP <=> 2-Phospho-D-glycerate + ADP (R08572, EC 2.7.1.165). Catalysed by glycerate 2-kinase: garK (BASU_0016).
* Glycerol <=> D-Glyceraldehyde. Glycerol + NADP+ <=> D-Glyceraldehyde + NADPH + H+ (R01041, EC 1.1.1.2). Catalysed by alcohol dehydrogenase (NADP+): adhA (BASU_0528).
* Acyl-[acyl-carrier protein] => Acyl phosphate. Acyl-[acyl-carrier protein] + Orthophosphate <=> Acyl phosphate + Acyl-carrier protein (R12240, EC 2.3.1.274). Catalysed by phosphate acyltransferase: plsX (BASU_1528).
